Generated by homology with MetaCyc database (JunGeng/Microbiota-D3): reductive acetyl coenzyme A pathway I (homoacetogenic bacteria)
Organism: Pyramidobacter piscolens W5455
5 reactions and 7 genes.

1. formate--tetrahydrofolate ligase;formate:tetrahydrofolate ligase;formyltetrahydrofolate synthetase;formate:tetrahydropteroylpolyglutamate ligase;formate-tetrahydrofolate ligase (FORMATETHFLIG-RXN), EC 6.3.4.3
   ATP + formate + H4PteGlun ⇌ ADP + FORMYL-THF-GLU-N + phosphate  (system)
   Genes: MWL86_RS02055

2. methenyl tetrahydrofolate cyclohydrolase;methenyltetrahydrofolate cyclohydrolase;5,10-methenyltetrahydrofolate 5-hydrolase (decyclizing);5,10-methenyl-tetrahydropteroyl-[gamma-Glu] 5-hydrolase (decyclizing) (METHENYLTHFCYCLOHYDRO-RXN), EC 3.5.4.9
   5-10-METHENYL-THF-GLU-N + H2O ⇌ FORMYL-THF-GLU-N + H+  (system)
   Genes: WP_009164702.1 or MWL86_RS02050 or WP_040551161.1

3. NADP-dependent formate dehydrogenase (FORMATE-DEHYDROGENASE-NADP+-RXN), EC 1.17.1.10
   formate + NADP+ ⇌ CO2 + NADPH  (system)
   Genes: WP_009165838.1 or WP_009166113.1

4. 5,10-methylenetetrahydrofolate reductase;methylene tetrahydrofolate reductase (1.5.1.20-RXN), EC 1.5.1.20
   (-)CH2H4folate + NADH + H+ → 5-METHYL-THF-GLU-N + NAD+  (system)
   Genes: metF

5. NADP-dependent methylene tetrahydrofolate dehydrogenase;NADP+-dependent methylenetetrahydrofolate dehydrogenase;NADP-dependent methylenetetrahydrofolate dehydrogenase;5,10-methylenetetrahydrofolate:NADP+ oxidoreductase (METHYLENETHFDEHYDROG-NADP-RXN), EC 1.5.1.5
   (-)CH2H4folate + NADP+ ⇌ 5-10-METHENYL-THF-GLU-N + NADPH  (system)
   Genes: WP_040551161.1